Metabolic pathways - Glycine max (soybean) (part 5 of 14)
KEGG pathway gmx01100
Organism: Glycine max (soybean) (Eukaryotes > Plants > Eudicots > Pea family)
Projected from a reference pathway through KEGG orthologs, so not all of it need apply to this organism.

[Flavanone biosynthesis, phenylalanine => naringenin (module M00137, complete in this genome)]
4) p-Coumaroyl-CoA <=> Naringenin chalcone. p-Coumaroyl-CoA + 3 Malonyl-CoA <=> Naringenin chalcone + 4 CoA + 3 CO2 (R01613, EC 2.3.1.74). Catalysed by chalcone synthase: CHS8 (100170701), CHS13 (100775264), CHS4A (100779649), CHS7 (100782897), CHS11 (100785554), CHS10 (100788048), CHS3C (100789075), CHS9 (100790997), CHS3 (100791524), CHS4B (100792581), CHS6 (100809433), 102663074, CHS3B (106794283), CHS5 (106799718), CHS2 (114827817), 121175284, 121175285, CHS1 (732575).
5) Naringenin chalcone <=> Naringenin. Naringenin <=> Naringenin chalcone (R02446, EC 5.5.1.6). Catalysed by chalcone isomerase: CHI1B2 (100037455), CHI1A (547602), CHI1B1 (732545), CHI2-A (732546), CHI4A (732547), CHI4B (778027).

[Tyrosine degradation, tyrosine => homogentisate (module M00044, complete in this genome)]
1) L-Tyrosine <=> 3-(4-Hydroxyphenyl)pyruvate. L-Tyrosine + 2-Oxoglutarate <=> 3-(4-Hydroxyphenyl)pyruvate + L-Glutamate (R00734, EC 2.6.1.1, 2.6.1.5, 2.6.1.9). Catalysed by aspartate aminotransferase, chloroplastic: 100811514, 547792; tyrosine aminotransferase: 100784392, 100785132, 100800830, 732650; histidinol-phosphate aminotransferase: 100784293; aspartate aminotransferase, cytoplasmic: 100804162, AAT; aspartate aminotransferase, mitochondrial: 100814593, 547813; bifunctional aspartate aminotransferase and glutamate/aspartate-prephenate aminotransferase: 100776446, 100780254, 100801361.
2) 3-(4-Hydroxyphenyl)pyruvate <=> Homogentisate. 3-(4-Hydroxyphenyl)pyruvate + Oxygen <=> Homogentisate + CO2 (R02521, EC 1.13.11.27). Catalysed by 4-hydroxyphenylpyruvate dioxygenase: HPPD (100101901).
3) Homogentisate <=> 4-Maleylacetoacetate. Homogentisate + Oxygen <=> 4-Maleylacetoacetate (R02519, EC 1.13.11.5). Catalysed by homogentisate 1,2-dioxygenase: HGO2 (100779961), HGO1 (100801346).
4) 4-Maleylacetoacetate <=> 4-Fumarylacetoacetate (R03181, EC 5.2.1.2). Catalysed by maleylacetoacetate isomerase: 100526991, GSTZ1 (100796296), GSTZ3 (547590).
5) 4-Fumarylacetoacetate <=> Acetoacetate + Fumarate. Acetoacetate + Fumarate <=> 4-Fumarylacetoacetate + H2O (R01364, EC 3.7.1.2). Catalysed by fumarylacetoacetase: 100812790, 100817986.

[NAD biosynthesis, aspartate => quinolinate => NAD (module M00115, complete in this genome)]
1) L-Aspartate <=> Iminoaspartate. L-Aspartate + Oxygen <=> Iminoaspartate + Hydrogen peroxide (R00481, EC 1.4.3.16). Catalysed by L-aspartate oxidase: 100782806.
2) Iminoaspartate <=> Quinolinate. Quinolinate + 2 H2O + Orthophosphate <=> Iminoaspartate + Glycerone phosphate (R04292, EC 2.5.1.72). Catalysed by quinolinate synthase: 100780834, 100809253.
3) Quinolinate <=> Nicotinate D-ribonucleotide. Nicotinate D-ribonucleotide + Diphosphate + CO2 <=> Quinolinate + 5-Phospho-alpha-D-ribose 1-diphosphate (R03348, EC 2.4.2.19). Catalysed by nicotinate-nucleotide pyrophosphorylase (carboxylating): 100776131, 100794013.
4) Nicotinate D-ribonucleotide <=> Deamino-NAD+. ATP + Nicotinate D-ribonucleotide <=> Diphosphate + Deamino-NAD+ (R03005, EC 2.7.7.1, 2.7.7.18). Catalysed by nicotinamide mononucleotide adenylyltransferase: 100776880, 100788396, 100793809.
5) Deamino-NAD+ <=> NAD+. ATP + Deamino-NAD+ + L-Glutamine + H2O <=> AMP + Diphosphate + NAD+ + L-Glutamate (R00257, EC 6.3.5.1). Catalysed by NAD+ synthase (glutamine-hydrolysing): 100777145, 100804904.

[Coenzyme A biosynthesis, pantothenate => CoA (module M00120, complete in this genome)]
1) Pantothenate <=> D-4'-Phosphopantothenate. ATP + Pantothenate <=> ADP + D-4'-Phosphopantothenate (R03018, EC 2.7.1.33). Catalysed by type II pantothenate kinase: 100782208, 100783082, 100808162, 106798701.
2) D-4'-Phosphopantothenate <=> (R)-4'-Phosphopantothenoyl-L-cysteine. ATP + D-4'-Phosphopantothenate + L-Cysteine <=> AMP + Diphosphate + (R)-4'-Phosphopantothenoyl-L-cysteine (R04230, EC 6.3.2.51). Catalysed by phosphopantothenate---cysteine ligase (ATP): 100777777, 100808811.
3) (R)-4'-Phosphopantothenoyl-L-cysteine <=> Pantetheine 4'-phosphate. (R)-4'-Phosphopantothenoyl-L-cysteine <=> Pantetheine 4'-phosphate + CO2 (R03269, EC 4.1.1.36). Catalysed by phosphopantothenoylcysteine decarboxylase: HAL3A (100499989), 100778368, 100782568, 100800183, 100808012, 100811599, 100812130, 100812679, 106796822.
4) Pantetheine 4'-phosphate <=> Dephospho-CoA. ATP + Pantetheine 4'-phosphate <=> Diphosphate + Dephospho-CoA (R03035, EC 2.7.7.3). Catalysed by pantetheine-phosphate adenylyltransferase: 100797359, 100798626.
5) Dephospho-CoA <=> CoA. ATP + Dephospho-CoA <=> ADP + CoA (R00130, EC 2.7.1.24). Catalysed by dephospho-CoA kinase: 100782228, 100791096.

[Biotin biosynthesis, pimeloyl-ACP/CoA => biotin (module M00123, complete in this genome)]
1) Pimeloyl-[acyl-carrier protein] <=> 8-Amino-7-oxononanoate. Pimeloyl-[acyl-carrier protein] + L-Alanine <=> 8-Amino-7-oxononanoate + Acyl-carrier protein + CO2 (R10124, EC 2.3.1.47). Catalysed by 8-amino-7-oxononanoate synthase: 100776585, 100820189.
2) New starting compound: Pimeloyl-CoA <=> 8-Amino-7-oxononanoate. Pimeloyl-CoA + L-Alanine <=> 8-Amino-7-oxononanoate + CoA + CO2 (R03210, EC 2.3.1.47). Catalysed by 8-amino-7-oxononanoate synthase: 100776585, 100820189.
3) 8-Amino-7-oxononanoate <=> 7,8-Diaminononanoate. S-Adenosyl-L-methionine + 8-Amino-7-oxononanoate <=> S-Adenosyl-4-methylthio-2-oxobutanoate + 7,8-Diaminononanoate (R03231, EC 2.6.1.62). Catalysed by bifunctional dethiobiotin synthetase / spermidine---8-amino-7-oxononanoate transaminase: 100778549.
4) 7,8-Diaminononanoate <=> Dethiobiotin. ATP + 7,8-Diaminononanoate + CO2 <=> ADP + Orthophosphate + Dethiobiotin (R03182, EC 6.3.3.3). Catalysed by bifunctional dethiobiotin synthetase / spermidine---8-amino-7-oxononanoate transaminase: 100778549.
5) Dethiobiotin <=> Biotin. Dethiobiotin + Sulfur donor + 2 S-Adenosyl-L-methionine + 2 e- + 2 H+ <=> Biotin + 2 L-Methionine + 2 5'-Deoxyadenosine (R01078, EC 2.8.1.6). Catalysed by biotin synthase: 100808225, 732577.

[Sphingosine biosynthesis (module M00099, complete in this genome)]
1) Palmitoyl-CoA <=> 3-Dehydrosphinganine. Palmitoyl-CoA + L-Serine <=> 3-Dehydrosphinganine + CoA + CO2 (R01281, EC 2.3.1.50). Catalysed by serine palmitoyltransferase: 100785505, 100789635, 100803194, 100809783.
2) 3-Dehydrosphinganine <=> Sphinganine. Sphinganine + NADP+ <=> 3-Dehydrosphinganine + NADPH + H+ (R02978, EC 1.1.1.102). Catalysed by 3-dehydrosphinganine reductase: 100789771, 100804733.
3) Sphinganine <=> Dihydroceramide. Acyl-CoA + Sphinganine <=> CoA + Dihydroceramide (R06517, EC 2.3.1.291, 2.3.1.297). Catalysed by very-long-chain ceramide synthase: 100780212, 100782504, 100807444; ceramide synthase: 100803951, 100804749.
4) Dihydroceramide <=> N-Acylsphingosine. Dihydroceramide + 2 Ferrocytochrome b5 + Oxygen + 2 H+ <=> N-Acylsphingosine + 2 Ferricytochrome b5 + 2 H2O (R06519, EC 1.14.19.17). Catalysed by sphingolipid 4-desaturase/C4-monooxygenase: DES1.2 (100792937), DES1.1 (100810780).
5) N-Acylsphingosine <=> Sphingosine. N-Acylsphingosine + H2O <=> Fatty acid + Sphingosine (R01494, EC 3.5.1.23). Catalysed by neutral ceramidase: 100781840, 100788589, 100793262, 100802481, 100810626.

[N-glycan precursor trimming (module M00073, complete in this genome)]
1) (Glc)3 (GlcNAc)2 (Man)9 (Asn)1 <=> (Glc)2 (GlcNAc)2 (Man)9 (Asn)1. H2O + G00009 <=> beta-D-Glucose + G00171 (R05979, EC 3.2.1.106). Catalysed by mannosyl-oligosaccharide glucosidase: 100795161, 100795691.
2) (Glc)2 (GlcNAc)2 (Man)9 (Asn)1 <=> (Glc)1 (GlcNAc)2 (Man)9 (Asn)1. H2O + G00171 <=> D-Glucose + G00010 (R05980, EC 3.2.1.207). Catalysed by mannosyl-oligosaccharide alpha-1,3-glucosidase: 100817168.
3) (Glc)1 (GlcNAc)2 (Man)9 (Asn)1 <=> (GlcNAc)2 (Man)9 (Asn)1. H2O + G00010 <=> D-Glucose + G00011 (R05981, EC 3.2.1.207). Catalysed by mannosyl-oligosaccharide alpha-1,3-glucosidase: 100817168.
4) (GlcNAc)2 (Man)9 (Asn)1 <=> (GlcNAc)2 (Man)8 (Asn)1. H2O + G00011 <=> D-Mannose + G10694 (R06722, EC 3.2.1.209). Catalysed by endoplasmic reticulum Man9GlcNAc2 1,2-alpha-mannosidase: 100789211, 100806551.
5) (GlcNAc)2 (Man)8 (Asn)1 <=> (GlcNAc)2 (Man)5 (Asn)1. G10694 + 3 H2O <=> G00012 + 3 D-Mannose (R12479, EC 3.2.1.113). Catalysed by mannosyl-oligosaccharide alpha-1,2-mannosidase: 100816571, 100819189, MAN1 (547540).

[Glycogen biosynthesis, glucose-1P => glycogen/starch (module M00854, complete in this genome)]
1) D-Glucose 1-phosphate <=> UDP-glucose. UTP + D-Glucose 1-phosphate <=> Diphosphate + UDP-glucose (R00289, EC 2.7.7.64, 2.7.7.9). Catalysed by UTP--glucose-1-phosphate uridylyltransferase: 100785576, 100790112, 100794066, 100812583; UDP-sugar pyrophosphorylase: 100793599, USP1 (778158); UTP---glucose-1-phosphate uridylyltransferase: 100788781, 100804343.
2) UDP-glucose <=> Amylose. UDP-glucose + Amylose <=> UDP + Amylose (R00292, EC 2.4.1.242). Catalysed by granule-bound starch synthase: 100037476, GBSSIa (100170703), 100787590, 100817424.
3) From the substrate of step 1: D-Glucose 1-phosphate <=> ADP-glucose. ATP + D-Glucose 1-phosphate <=> Diphosphate + ADP-glucose (R00948, EC 2.7.7.27). Catalysed by glucose-1-phosphate adenylyltransferase: 100786313, 100789920, 100790187, 100790220, 100792088, 100793757, 100796717, 100798736, 100799431, 100805739, 100808791, 100810451, 100814910, 100818512.
4) ADP-glucose <=> Amylose. ADP-glucose + Amylose <=> ADP + Amylose (R02421, EC 2.4.1.21, 2.4.1.242). Catalysed by starch synthase: 100301883, 100301884, 100776823, 100788308, 100790973, 100797872, 100801729, 100804775, 100807354, 100814548; granule-bound starch synthase: 100037476, GBSSIa, 100787590, 100817424.
5) Amylose <=> Starch (R02110, EC 2.4.1.18). Catalysed by 1,4-alpha-glucan branching enzyme: 100780600, 100785968, 100792499, 100816963.

[Molybdenum cofactor biosynthesis, GTP => molybdenum cofactor (module M00880, complete in this genome)]
1) GTP <=> (8S)-3',8-Cyclo-7,8-dihydroguanosine 5'-triphosphate. GTP + S-Adenosyl-L-methionine + Reduced acceptor <=> (8S)-3',8-Cyclo-7,8-dihydroguanosine 5'-triphosphate + 5'-Deoxyadenosine + L-Methionine + Acceptor (R09394, EC 4.1.99.22). Catalysed by GTP 3',8-cyclase: 100776612, 100781968.
2) (8S)-3',8-Cyclo-7,8-dihydroguanosine 5'-triphosphate <=> Precursor Z. (8S)-3',8-Cyclo-7,8-dihydroguanosine 5'-triphosphate + H2O <=> Precursor Z + Diphosphate (R11372, EC 4.6.1.17). Catalysed by cyclic pyranopterin monophosphate synthase: 100527711.
3) Precursor Z <=> Molybdopterin. Precursor Z + 2 Thiocarboxy-[sulfur-carrier protein] <=> Molybdopterin + 2 Sulfur-carrier protein (R09395, EC 2.8.1.12). Catalysed by molybdopterin synthase catalytic subunit: 100781775, 100786918, 100793056.
4) Molybdopterin <=> Adenylated molybdopterin. ATP + Molybdopterin <=> Diphosphate + Adenylated molybdopterin (R09726, EC 2.7.7.75). Catalysed by gephyrin: 100783265.
5) Adenylated molybdopterin <=> Molybdoenzyme molybdenum cofactor. Adenylated molybdopterin + Molybdate <=> Molybdoenzyme molybdenum cofactor + AMP + H2O (R09735, EC 2.10.1.1). Catalysed by gephyrin: 100783265.

[Pterocarpan biosynthesis, daidzein => medicarpin (module M00942, complete in this genome)]
1) Daidzein <=> Formononetin. Daidzein + S-Adenosyl-L-methionine <=> Formononetin + S-Adenosyl-L-homocysteine (R06564, EC 2.1.1.46, 2.1.1.212). Catalysed by 2,7,4'-trihydroxyisoflavanone 4'-O-methyltransferase / isoflavone 4'-O-methyltransferase: IOMT1 (100807589), IOMT2 (106795493).
2) Formononetin <=> 2'-Hydroxyformononetin. Formononetin + [Reduced NADPH---hemoprotein reductase] + Oxygen <=> 2'-Hydroxyformononetin + [Oxidized NADPH---hemoprotein reductase] + H2O (R06560, EC 1.14.14.89, 1.14.14.90). Catalysed by isoflavone/4'-methoxyisoflavone 2'-hydroxylase: 100784650, 100790507, 100797371, 100798269, CYP81E11 (100801092), 100804509, 100807819, 100811727, I2'H (100812102).
3) 2'-Hydroxyformononetin <=> (-)-Vestitone. 2'-Hydroxyformononetin + NADPH + H+ <=> (-)-Vestitone + NADP+ (R06562, EC 1.3.1.45). Catalysed by 2'-hydroxyisoflavone reductase: 100778149, IFR (100781316), 100781863, 547659.
4) (-)-Vestitone <=> 7,2'-Dihydroxy-4'-methoxy-isoflavanol. (-)-Vestitone + NADPH + H+ <=> 7,2'-Dihydroxy-4'-methoxy-isoflavanol + NADP+ (R07737, EC 1.1.1.348). Catalysed by vestitone reductase: 100194416, 100793687, 100794209, 547660.
5) 7,2'-Dihydroxy-4'-methoxy-isoflavanol <=> Medicarpin. 7,2'-Dihydroxy-4'-methoxy-isoflavanol <=> Medicarpin + H2O (R07738, EC 4.2.1.139). Catalysed by pterocarpan synthase: PTS1 (100500621), PTS3 (100817155), PTS4 (100817686).

[Adenine ribonucleotide biosynthesis, IMP => ADP,ATP (module M00049, complete in this genome)]
1) IMP <=> N6-(1,2-Dicarboxyethyl)-AMP. GTP + IMP + L-Aspartate <=> GDP + Orthophosphate + N6-(1,2-Dicarboxyethyl)-AMP (R01135, EC 6.3.4.4). Catalysed by adenylosuccinate synthase: 100792329, 100811618.
2) N6-(1,2-Dicarboxyethyl)-AMP <=> AMP. N6-(1,2-Dicarboxyethyl)-AMP <=> Fumarate + AMP (R01083, EC 4.3.2.2). Catalysed by adenylosuccinate lyase: 100801575, 100818533.
3) AMP <=> ADP. ATP + AMP <=> 2 ADP (R00127, EC 2.7.4.3). Catalysed by adenylate kinase: 100777619, 100779881, 100784021, 100784111, 100784319, 100790268, 100791848, 100796331, 100814972, 100818561, 100818830, 102666238; adenylate kinase: 100306226, 100810701.
4) ADP <=> ATP. ATP + NDP <=> ADP + Nucleoside triphosphate (R00331, EC 2.7.4.6). Catalysed by nucleoside-diphosphate kinase: 100500478, 100527141, 100527475, 100786376, 100799934, 100811753, 547709, 547870.

[C1-unit interconversion, prokaryotes (module M00140, complete in this genome)]
1) Tetrahydrofolate <=> 5,10-Methylenetetrahydrofolate. Reaction R00945 (SHMT, 100305381, 100499634, 100499635, 100776419, 100779843, 100793208, 100799472, 100810926, 100812952, 100815417, 100816213), as in step 6 of module M00532.
2) 5,10-Methylenetetrahydrofolate <=> 5,10-Methenyltetrahydrofolate. 5,10-Methylenetetrahydrofolate + NADP+ <=> 5,10-Methenyltetrahydrofolate + NADPH (R01220, EC 1.5.1.5). Catalysed by methylenetetrahydrofolate dehydrogenase (NADP+) / methenyltetrahydrofolate cyclohydrolase: 100783652, 100791604, 100797215, 100819231.
3) 5,10-Methenyltetrahydrofolate <=> 10-Formyltetrahydrofolate. 5,10-Methenyltetrahydrofolate + H2O <=> 10-Formyltetrahydrofolate + H+ (R01655, EC 3.5.4.9). Catalysed by methylenetetrahydrofolate dehydrogenase (NADP+) / methenyltetrahydrofolate cyclohydrolase: 100783652, 100791604, 100797215, 100819231.
4) 10-Formyltetrahydrofolate <=> Tetrahydrofolate. Tetrahydrofolate + Formate + ATP <=> ADP + Orthophosphate + 10-Formyltetrahydrofolate (R00943, EC 6.3.4.3). Catalysed by formate--tetrahydrofolate ligase: 100777027, 100782213, 100806844.

[Abscisic acid biosynthesis, plants, 9'-cis-neoxanthin/9-cis-violaxanthin => abscisic acid (module M00372, complete in this genome)]
1) 9'-cis-Neoxanthin <=> Xanthoxin. 9'-cis-Neoxanthin + Oxygen <=> Xanthoxin + C25-Allenic-apo-aldehyde (R06952, EC 1.13.11.51). Catalysed by 9-cis-epoxycarotenoid dioxygenase: 100777166, 100777875, 100780284, NCED2 (100797882), 100814399.
2) New starting compound: 9-cis-Violaxanthin <=> Xanthoxin. 9-cis-Violaxanthin + Oxygen <=> Xanthoxin + C25-Epoxy-apo-aldehyde (R06953, EC 1.13.11.51). Catalysed by 9-cis-epoxycarotenoid dioxygenase: 100777166, 100777875, 100780284, NCED2, 100814399.
3) Xanthoxin <=> Abscisic aldehyde. Xanthoxin + NAD+ <=> Abscisic aldehyde + NADH + H+ (R06954, EC 1.1.1.288). Catalysed by xanthoxin dehydrogenase: 100786658, 100801691.
4) Abscisic aldehyde <=> Abscisate. Abscisic aldehyde + H2O + Oxygen <=> Abscisate + Hydrogen peroxide (R06957, EC 1.2.3.14). Catalysed by abscisic-aldehyde oxidase: 100781113, 100781659, 100812604.

[C4-dicarboxylic acid cycle, NADP - malic enzyme type (module M00172, complete in this genome)]
1) Phosphoenolpyruvate <=> Oxaloacetate. Reaction R00345 (100785020, PPC1, 100807407, 100812219, 100820574, PEPC7, PEPC17, PEPC4, PEPC16), as in step 1 of module M00171.
2) Oxaloacetate <=> (S)-Malate. (S)-Malate + NADP+ <=> Oxaloacetate + NADPH + H+ (R00343, EC 1.1.1.82). Catalysed by malate dehydrogenase (NADP+): 100305890, 100782567.
3) (S)-Malate <=> Pyruvate + CO2. (S)-Malate + NADP+ <=> Pyruvate + CO2 + NADPH + H+ (R00216, EC 1.1.1.40). Catalysed by malate dehydrogenase (oxaloacetate-decarboxylating)(NADP+): 100782096, 100784112, 100785718, 100791514, 100796117, 100800844, 100801564, 100804607, 100818219.
4) Pyruvate <=> Phosphoenolpyruvate. Reaction R00206 (100786435, 100797319), as in step 8 of module M00171.

[Glycine cleavage system (module M00621, complete in this genome)]
1) Glycine + Lipoylprotein <=> [Protein]-S8-aminomethyldihydrolipoyllysine + CO2 (R03425, EC 1.4.4.2). Catalysed by glycine cleavage system P protein (glycine dehydrogenase): 100777528, 100795673, 100814366, 100819714.
2) [Protein]-S8-aminomethyldihydrolipoyllysine + Tetrahydrofolate <=> Dihydrolipoylprotein + 5,10-Methylenetetrahydrofolate + Ammonia (R04125, EC 2.1.2.10). Catalysed by glycine cleavage system T protein (aminomethyltransferase): 100778188, 100800509, 100804288, 100809241.
3) Dihydrolipoylprotein <=> Lipoylprotein. Dihydrolipoylprotein + NAD+ <=> Lipoylprotein + NADH + H+ (R03815, EC 1.8.1.4). Catalysed by dihydrolipoyl dehydrogenase: 100776304, 100782004, 100788043, 100803176, 100809578, 547523.
4) From the substrate of step 2: Glycine + Tetrahydrofolate <=> Ammonia + 5,10-Methylenetetrahydrofolate. Reaction R01221 (100777528, 100795673, 100814366, 100819714, 100776304, 100782004, 100788043, 100803176, 100809578, 547523, 100778188, 100800509, 100804288, 100809241, 100305815, 100306654, 100785811, 100792708, 100796561), as in step 10 of module M00532.

[Leucine biosynthesis, 2-oxoisovalerate => 2-oxoisocaproate (module M00432, complete in this genome)]
1) 3-Methyl-2-oxobutanoic acid + Acetyl-CoA <=> alpha-Isopropylmalate. alpha-Isopropylmalate + CoA <=> Acetyl-CoA + 3-Methyl-2-oxobutanoic acid + H2O (R01213, EC 2.3.3.13). Catalysed by 2-isopropylmalate synthase: 100776166, 100778148, 100788955, 100797422, 100807538, 100812918, 100816439, N-56 (547778).
2) alpha-Isopropylmalate => (2R,3S)-3-Isopropylmalate. alpha-Isopropylmalate <=> 2-Isopropylmaleate + H2O (R03968, EC 4.2.1.33). Catalysed by 3-isopropylmalate/(R)-2-methylmalate dehydratase large subunit: 100780547, 100787098, 100811656; 3-isopropylmalate/(R)-2-methylmalate dehydratase small subunit: 100782688, 100809737. Then: (2R,3S)-3-Isopropylmalate <=> 2-Isopropylmaleate + H2O (R04001, EC 4.2.1.33). Catalysed by 3-isopropylmalate/(R)-2-methylmalate dehydratase large subunit: 100780547, 100787098, 100811656; 3-isopropylmalate/(R)-2-methylmalate dehydratase small subunit: 100782688, 100809737.
3) (2R,3S)-3-Isopropylmalate <=> 4-Methyl-2-oxopentanoate. (2R,3S)-3-Isopropylmalate + NAD+ <=> (2S)-2-Isopropyl-3-oxosuccinate + NADH + H+ (R04426, EC 1.1.1.85). Catalysed by 3-isopropylmalate dehydrogenase: 100793433, 100807689, 100810468. Then: 4-Methyl-2-oxopentanoate + CO2 <=> (2S)-2-Isopropyl-3-oxosuccinate (R01652). Non-enzymatic.

[Fatty acid biosynthesis, initiation (module M00082, complete in this genome)]
1) Acetyl-CoA <=> Malonyl-CoA. ATP + Acetyl-CoA + HCO3- <=> ADP + Orthophosphate + Malonyl-CoA (R00742, EC 6.4.1.2). Catalysed by acetyl-CoA carboxylase, biotin carboxylase subunit: ACCC-2 (547498), ACCC-3 (547995); acetyl-CoA carboxylase carboxyl transferase subunit alpha: ACCA-3 (100037449), ACCA-2 (100037462), ACCA-1 (547859); acetyl-CoA carboxylase carboxyl transferase subunit beta: accD (3989306); acetyl-CoA carboxylase biotin carboxyl carrier protein: 100777962, 100778244, 100807065, ACCB-2 (547599), ACCB-1 (548072); acetyl-CoA carboxylase / biotin carboxylase 1: 100778658.
2) Malonyl-CoA <=> Malonyl-[acyl-carrier protein]. Malonyl-CoA + Acyl-carrier protein <=> CoA + Malonyl-[acyl-carrier protein] (R01626, EC 2.3.1.39). Catalysed by [acyl-carrier-protein] S-malonyltransferase: 100782227, 100806812, MT2 (732644).
3) From the substrate of step 1: Acetyl-CoA <=> Acetyl-[acyl-carrier protein]. Reaction R01624. No gene is listed for this step.
4) Acetyl-[acyl-carrier protein] + Malonyl-[acyl-carrier protein] <=> Acetoacetyl-[acp]. Reaction R04355 (KASII-B, 100306478, 100790019, 100794872, 100798044, 100808453, 100818559, 112997810, KASI, KASII-A, 548028), as in step 1 of module M00083.
  Alternative to steps 3-4: Acetyl-CoA + Malonyl-[acyl-carrier protein] <=> Acetoacetyl-[acp]. Acetyl-CoA + Malonyl-[acyl-carrier protein] <=> Acetoacetyl-[acp] + CoA + CO2 (R10707, EC 2.3.1.180). Catalysed by 3-oxoacyl-[acyl-carrier-protein] synthase III: 100807972, 100813007, 548033.

[Triacylglycerol biosynthesis (module M00089, complete in this genome)]
1) sn-Glycerol 3-phosphate <=> 1-Acyl-sn-glycerol 3-phosphate. sn-Glycerol 3-phosphate + Acyl-CoA <=> 1-Acyl-sn-glycerol 3-phosphate + CoA (R00851, EC 2.3.1.15). Catalysed by glycerol-3-phosphate O-acyltransferase: 100789434, 100800190; glycerol-3-phosphate O-acyltransferase 3/4: 100794544, 100795690, 100814759; glycerol-3-phosphate acyltransferase: 100776240, 100776695, 100777014, 100781133, 100783292, 100786742, 100788698, 100791760, 100794137, 100795122, 100795639, 100796162, 100801388, 100802208, 100803875, 100808027, 100808918, 100809548, 100809733, 100810787, 100817242.
2) 1-Acyl-sn-glycerol 3-phosphate <=> Phosphatidate. Phosphatidate + CoA <=> 1-Acyl-sn-glycerol 3-phosphate + Acyl-CoA (R02241, EC 2.3.1.51). Catalysed by 1-acyl-sn-glycerol-3-phosphate acyltransferase: 100791297, 100815600; lysocardiolipin and lysophospholipid acyltransferase: 100784146, 100804865, 100808657, 100814885; lysophospholipid acyltransferase: 100778962, 100790429; lysophosphatidic acid acyltransferase / lysophosphatidylinositol acyltransferase: 100792858, 100805704, 100812696, 100814107, 100817230; TAG lipase / steryl ester hydrolase / phospholipase A2 / LPA acyltransferase: SDP1-4 (100791261), SDP1 (100807526), SDP1-3 (100816093), SDP1-1 (100817268).
3) Phosphatidate <=> 1,2-Diacyl-sn-glycerol. Phosphatidate + H2O <=> 1,2-Diacyl-sn-glycerol + Orthophosphate (R02239, EC 3.1.3.4). Catalysed by phosphatidate phosphatase LPIN: 100780784, 100785499, 100795884, 100798304, 100811824.
4) 1,2-Diacyl-sn-glycerol <=> Triacylglycerol. Triacylglycerol + CoA <=> 1,2-Diacyl-sn-glycerol + Acyl-CoA (R02251, EC 2.3.1.20). Catalysed by diacylglycerol O-acyltransferase 1: DGAT (547982), DGAT1A (548005), DGAT1b (732606); diacylglycerol O-acyltransferase 2, plant: 100784657, 100808168, 100809628, 100818670; diacylglycerol O-acyltransferase 3, plant: 100527582, 100776407; diacylglycerol/phytol O-acyltransferase: 100775444, 100791256, 100804077, 100804605, 100811435.

[Lipoic acid biosynthesis, plants and bacteria, octanoyl-ACP => dihydrolipoyl-E2/H (module M00881, complete in this genome)]
1) Octanoyl-[acp] <=> [Lipoyl-carrier protein E2]-N6-octanoyl-L-lysine. Octanoyl-[acp] + Lipoyl-carrier protein E2 <=> [Lipoyl-carrier protein E2]-N6-octanoyl-L-lysine + Acyl-carrier protein (R12427, EC 2.3.1.181). Catalysed by lipoyl(octanoyl) transferase: 100797208, 100802770.
2) [Lipoyl-carrier protein E2]-N6-octanoyl-L-lysine <=> Enzyme N6-(dihydrolipoyl)lysine. [Lipoyl-carrier protein E2]-N6-octanoyl-L-lysine + [Fe-S] cluster scaffold protein carrying a [4Fe-4S]2+ cluster + 2 S-Adenosyl-L-methionine + 2 Reduced [2Fe-2S] ferredoxin + 8 H+ <=> Enzyme N6-(dihydrolipoyl)lysine + [Fe-S] cluster scaffold protein + 2 Hydrogen sulfide + 4 Fe2+ + 2 L-Methionine + 2 5'-Deoxyadenosine + 2 Oxidized [2Fe-2S] ferredoxin (R12423, EC 2.8.1.8). Catalysed by lipoyl synthase: 100775835, 100789911, 100802588.
3) From the substrate of step 1: Octanoyl-[acp] <=> [Glycine cleavage system H]-N6-octanoyl-L-lysine. Octanoyl-[acp] + Glycine cleavage system H <=> [Glycine cleavage system H]-N6-octanoyl-L-lysine + Acyl-carrier protein (R12428, EC 2.3.1.181). Catalysed by lipoyl(octanoyl) transferase: 100797208, 100802770; lipoyl(octanoyl) transferase 2: 100800573, 100818934.
4) [Glycine cleavage system H]-N6-octanoyl-L-lysine <=> Dihydrolipoylprotein. [Glycine cleavage system H]-N6-octanoyl-L-lysine + [Fe-S] cluster scaffold protein carrying a [4Fe-4S]2+ cluster + 2 S-Adenosyl-L-methionine + 2 Reduced [2Fe-2S] ferredoxin + 8 H+ <=> Dihydrolipoylprotein + [Fe-S] cluster scaffold protein + 2 Hydrogen sulfide + 4 Fe2+ + 2 L-Methionine + 2 5'-Deoxyadenosine + 2 Oxidized [2Fe-2S] ferredoxin (R12424, EC 2.8.1.8). Catalysed by lipoyl synthase: 100775835, 100789911, 100802588.

[UDP-GlcNAc biosynthesis, eukaryotes, Fru-6P => UDP-GlcNAc (module M00892, complete in this genome)]
1) D-Fructose 6-phosphate <=> D-Glucosamine 6-phosphate. L-Glutamine + D-Fructose 6-phosphate <=> L-Glutamate + D-Glucosamine 6-phosphate (R00768, EC 2.6.1.16). Catalysed by glutamine---fructose-6-phosphate transaminase (isomerizing): 100779312, 100792835.
2) D-Glucosamine 6-phosphate <=> N-Acetyl-D-glucosamine 6-phosphate. Acetyl-CoA + D-Glucosamine 6-phosphate <=> CoA + N-Acetyl-D-glucosamine 6-phosphate (R02058, EC 2.3.1.4). Catalysed by glucosamine-phosphate N-acetyltransferase: 100499668, 100527897, 106799008.
3) N-Acetyl-D-glucosamine 6-phosphate <=> N-Acetyl-alpha-D-glucosamine 1-phosphate (R08193, EC 5.4.2.3). Catalysed by phosphoacetylglucosamine mutase: 100804530, 100806886.
4) N-Acetyl-alpha-D-glucosamine 1-phosphate <=> UDP-N-acetyl-alpha-D-glucosamine. UTP + N-Acetyl-alpha-D-glucosamine 1-phosphate <=> Diphosphate + UDP-N-acetyl-alpha-D-glucosamine (R00416, EC 2.7.7.23). Catalysed by UDP-N-acetylglucosamine/UDP-N-acetylgalactosamine diphosphorylase: 100798881, 100816876.

[Phenylalanine biosynthesis, chorismate => arogenate => phenylalanine (module M00910, complete in this genome)]
1) Chorismate <=> Prephenate (R01715, EC 5.4.99.5). Catalysed by chorismate mutase: 100779968, 100780534, 100782140, 100791095, 100791341, 100793028, 100793500, 100797299, 100808361.
2) Prephenate <=> L-Arogenate. Oxaloacetate + L-Arogenate <=> L-Aspartate + Prephenate (R01731, EC 2.6.1.78). Catalysed by bifunctional aspartate aminotransferase and glutamate/aspartate-prephenate aminotransferase: 100776446, 100780254, 100801361. Alternatively: L-Arogenate + 2-Oxoglutarate <=> Prephenate + L-Glutamate (R07276, EC 2.6.1.79). Catalysed by bifunctional aspartate aminotransferase and glutamate/aspartate-prephenate aminotransferase: 100776446, 100780254, 100801361.
3) L-Arogenate <=> L-Phenylalanine. L-Arogenate <=> L-Phenylalanine + H2O + CO2 (R00691, EC 4.2.1.51, 4.2.1.91). Catalysed by arogenate/prephenate dehydratase: 100781285, 100784846, 100785311, 100787387, 100787759, 100792353, 100797636, 100798449, 100800074, 100809331.

[Proline metabolism (module M00972, complete in this genome)]
1) L-Ornithine <=> L-Glutamate 5-semialdehyde. L-Ornithine + 2-Oxoglutarate <=> L-Glutamate 5-semialdehyde + L-Glutamate (R00667, EC 2.6.1.13). Catalysed by ornithine--oxo-acid transaminase: 100801609, 732572.
2) L-Glutamate 5-semialdehyde <=> (S)-1-Pyrroline-5-carboxylate. L-Glutamate 5-semialdehyde <=> (S)-1-Pyrroline-5-carboxylate + H2O (R03314). Non-enzymatic.
3) (S)-1-Pyrroline-5-carboxylate <=> L-Proline. L-Proline + NAD+ <=> (S)-1-Pyrroline-5-carboxylate + NADH + H+ (R01248, EC 1.5.1.2). Catalysed by pyrroline-5-carboxylate reductase: 100784362, P5CR (547907). Alternatively: L-Proline + NADP+ <=> (S)-1-Pyrroline-5-carboxylate + NADPH + H+ (R01251, EC 1.5.1.2). Catalysed by pyrroline-5-carboxylate reductase: 100784362, P5CR.
4) L-Proline <=> (S)-1-Pyrroline-5-carboxylate. L-Proline + Quinone <=> (S)-1-Pyrroline-5-carboxylate + Hydroquinone (R01253, EC 1.5.5.2). Catalysed by proline dehydrogenase: 100797464, 100798942, 100799876, 100800978, PDH (547749).

[Thiamine salvage pathway, HMP/HET => TMP (module M00899, complete in this genome)]
1) 5-(2-Hydroxyethyl)-4-methylthiazole <=> 4-Methyl-5-(2-phosphooxyethyl)thiazole. ATP + 5-(2-Hydroxyethyl)-4-methylthiazole <=> ADP + 4-Methyl-5-(2-phosphooxyethyl)thiazole (R04448, EC 2.7.1.50). Catalysed by hydroxyethylthiazole kinase: 100786113.
2) New starting compound: 4-Amino-5-hydroxymethyl-2-methylpyrimidine <=> 4-Amino-2-methyl-5-(phosphooxymethyl)pyrimidine. ATP + 4-Amino-5-hydroxymethyl-2-methylpyrimidine <=> ADP + 4-Amino-2-methyl-5-(phosphooxymethyl)pyrimidine (R03471, EC 2.7.1.49). Catalysed by hydroxymethylpyrimidine kinase / phosphomethylpyrimidine kinase / thiamine-phosphate diphosphorylase: 100811722, 100817332.
3) 4-Amino-2-methyl-5-(phosphooxymethyl)pyrimidine <=> 4-Amino-5-hydroxymethyl-2-methylpyrimidine diphosphate. Reaction R04509 (100811722, 100817332), as in step 4 of module M00897.
4) 4-Amino-5-hydroxymethyl-2-methylpyrimidine diphosphate + 4-Methyl-5-(2-phosphooxyethyl)thiazole <=> Thiamin monophosphate. 4-Amino-5-hydroxymethyl-2-methylpyrimidine diphosphate + 4-Methyl-5-(2-phosphooxyethyl)thiazole <=> Diphosphate + Thiamin monophosphate (R03223, EC 2.5.1.3). Catalysed by hydroxymethylpyrimidine kinase / phosphomethylpyrimidine kinase / thiamine-phosphate diphosphorylase: 100811722, 100817332.

[Isoflavone biosynthesis, liquiritigenin/naringenin => daidzein/genistein (module M00941, complete in this genome)]
1) Liquiritigenin <=> 2,7,4'-Trihydroxyisoflavanone. Liquiritigenin + Oxygen + [Reduced NADPH---hemoprotein reductase] <=> 2,7,4'-Trihydroxyisoflavanone + H2O + [Oxidized NADPH---hemoprotein reductase] (R07777, EC 1.14.14.87). Catalysed by 2-hydroxyisoflavanone synthase: IFS1 (100037450), 121173309, IFS2 (606705).
2) 2,7,4'-Trihydroxyisoflavanone <=> Daidzein. 2,7,4'-Trihydroxyisoflavanone <=> Daidzein + H2O (R07317, EC 4.2.1.105). Catalysed by 2-hydroxyisoflavanone dehydratase: 100785409, HIDH (547489).
3) New starting compound: Naringenin <=> 2-Hydroxy-2,3-dihydrogenistein. Naringenin + Oxygen + [Reduced NADPH---hemoprotein reductase] <=> 2-Hydroxy-2,3-dihydrogenistein + H2O + [Oxidized NADPH---hemoprotein reductase] (R07778, EC 1.14.14.87). Catalysed by 2-hydroxyisoflavanone synthase: IFS1, 121173309, IFS2.
4) 2-Hydroxy-2,3-dihydrogenistein <=> Genistein. 2-Hydroxy-2,3-dihydrogenistein <=> Genistein + H2O (R06793, EC 4.2.1.105). Catalysed by 2-hydroxyisoflavanone dehydratase: 100785409, HIDH.

[Lutein biosynthesis, plants, lycopene => lutein (module M01040, complete in this genome)]
1) Lycopene <=> delta-Carotene (R06963, EC 5.5.1.18). Catalysed by lycopene epsilon-cyclase: 100788180, 100790686.
2) delta-Carotene <=> alpha-Carotene (R06962, EC 5.5.1.19). Catalysed by lycopene beta-cyclase: 100783830, 100810895.
3) alpha-Carotene <=> Zeinoxanthin. alpha-Carotene + 2 Reduced ferredoxin + H+ + Oxygen <=> Zeinoxanthin + 2 Oxidized ferredoxin + H2O (R07530, EC 1.14.15.24, 1.14.-.-). Catalysed by beta-carotene 3-hydroxylase: BCH2 (100785541), BCH4 (100802778), BCH5 (100813368), BCH3 (547758); beta-ring hydroxylase: CYP97C10 (100780770), 100791400.
4) Zeinoxanthin <=> Lutein. Zeinoxanthin + [Reduced NADPH---hemoprotein reductase] + Oxygen <=> Lutein + [Oxidized NADPH---hemoprotein reductase] + H2O (R07531, EC 1.14.14.158). Catalysed by carotenoid epsilon hydroxylase: 100797221, 100803324.

[Xanthophyll cycle (module M01046, complete in this genome)]
1) Violaxanthin <=> Antheraxanthin. Violaxanthin + Ascorbate <=> Antheraxanthin + Dehydroascorbate + H2O (R07178, EC 1.23.5.1). Catalysed by violaxanthin de-epoxidase: 100778118, 100816085.
2) Antheraxanthin <=> Zeaxanthin. Antheraxanthin + Ascorbate <=> Zeaxanthin + Dehydroascorbate + H2O (R07179, EC 1.23.5.1). Catalysed by violaxanthin de-epoxidase: 100778118, 100816085.
3) Zeaxanthin <=> Antheraxanthin. Zeaxanthin + 2 Reduced ferredoxin + 2 H+ + Oxygen <=> Antheraxanthin + 2 Oxidized ferredoxin + H2O (R06946, EC 1.14.15.21). Catalysed by zeaxanthin epoxidase: 100778602, ZEP (100800186), 100820171.
4) Antheraxanthin <=> Violaxanthin. Antheraxanthin + 2 Reduced ferredoxin + 2 H+ + Oxygen <=> Violaxanthin + 2 Oxidized ferredoxin + H2O (R06947, EC 1.14.15.21). Catalysed by zeaxanthin epoxidase: 100778602, ZEP, 100820171.

[Zeaxanthin biosynthesis, lycopene => beta-carotene => zeaxanthin (module M01045, complete in this genome)]
1) Lycopene <=> gamma-Carotene (R05341, EC 5.5.1.19). Catalysed by lycopene beta-cyclase: 100783830, 100810895.
2) gamma-Carotene <=> beta-Carotene (R03824, EC 5.5.1.19). Catalysed by lycopene beta-cyclase: 100783830, 100810895.
3) beta-Carotene => beta-Cryptoxanthin. beta-Carotene + 2 Reduced ferredoxin + H+ + Oxygen <=> beta-Cryptoxanthin + 2 Oxidized ferredoxin + H2O (R07558, EC 1.14.15.24, 1.14.-.-). Catalysed by beta-carotene 3-hydroxylase: BCH2, BCH4, BCH5, BCH3; beta-ring hydroxylase: CYP97C10, 100791400.
4) beta-Cryptoxanthin => Zeaxanthin. beta-Cryptoxanthin + 2 Reduced ferredoxin + H+ + Oxygen <=> Zeaxanthin + 2 Oxidized ferredoxin + H2O (R07559, EC 1.14.15.24, 1.14.-.-). Catalysed by beta-carotene 3-hydroxylase: BCH2, BCH4, BCH5, BCH3; beta-ring hydroxylase: CYP97C10, 100791400.
